One subsystem of 645464.3 (emmamglass/Bacterial_Pathogens_GENRE_Database), a genome-scale metabolic model of Campylobacter jejuni subsp. jejuni M1: 6 reactions and 1 gene.
The model file names no subsystems; reactions are grouped by the subsystem or pathway that their identifiers have in BiGG, VMH, KEGG or MetaCyc, so a group may be only a fragment of its pathway.
Identifiers like cju:C8J_1623 are KEGG genes, often of other species, which seem to stand in for this genome's matching genes.

reaction | equation | compartment | EC | gene rule | PMID
2-(2'-methylthio)ethylmalate hydroxymutase | 2-(2'-Methylthio)ethylmalate ⇌ 3-(2'-Methylthio)ethylmalate | cytosol | 5.4.4.- | cju:C8J_1623 | -
2-(3'-methylthio)heptylmalate hydroxymutase | 2-(7'-Methylthio)heptylmalate ⇌ 3-(7'-Methylthio)heptylmalate | cytosol | 5.4.4.- | cju:C8J_1623 | -
2-(3'-methylthio)butylmalate hydroxymutase | 2-(4'-Methylthio)butylmalate ⇌ 3-(4'-Methylthio)butylmalate | cytosol | 5.4.4.- | cju:C8J_1623 | -
2-(3'-methylthio)pentylmalate hydroxymutase | 2-(5'-Methylthio)pentylmalate ⇌ 3-(5'-Methylthio)pentylmalate | cytosol | 5.4.4.- | cju:C8J_1623 | -
2-(3'-methylthio)hexylmalate hydroxymutase | 2-(6'-Methylthio)hexylmalate ⇌ 3-(6'-Methylthio)hexylmalate | cytosol | 5.4.4.- | cju:C8J_1623 | -
2-(3'-methylthio)propylmalate hydroxymutase | 2-(3'-Methylthio)propylmalate ⇌ 3-(3'-Methylthio)propylmalate | cytosol | 5.4.4.- | cju:C8J_1623 | -

Subsystem: Glucosinolate biosynthesis